Purine catabolism in Salmonella enterica subsp enterica serovar Agona str 54 O 08
Subsystem of AGORA2 Salmonella enterica subsp enterica serovar Agona str 54 O 08, a genome-scale metabolic model of Salmonella enterica subsp enterica serovar Agona str 54 O 08, version 2.01. It holds 17 reactions and 23 genes.

reaction | equation | compartment | EC | gene rule | PMID
5aizc decarboxylase | 5-amino-1-(5-phospho-D-ribosyl)imidazole-4-carboxylate + H+ -> 5-amino-1-(5-phospho-D-ribosyl)imidazole + CO2 | cytosol | 4.1.1.21 | (SA54_RS10595 and SA54_RS10600) or SA54_RS10595 or SA54_RS10600 | -
5-Hydroxyisourate amidohydrolase | 5-Hydroxyisourate + H2O <-> 5-Hydroxy-2-oxo-4-ureido-2,5-dihydro-1H-imidazole-5-carboxylate + H+ | cytosol | - | SA54_RS21100 or WP_000126601.1 or WP_000459942.1 | -
Adenosine Deaminase | Adenosine + H2O + H+ -> Inosine + Ammonium | cytosol | 3.5.4.4 | WP_000565565.1 or SA54_RS11600 | -
Purine-Nucleoside Phosphorylase (Inosine) | Inosine + phosphate <-> Hypoxanthine + alpha-D-Ribose 1-phosphate | cytosol | 2.4.2.1, 2.4.2.15 | SA54_RS25770 or SA54_RS14490 or (WP_000224864.1 or WP_001119748.1) | -
Purine-Nucleoside Phosphorylase (Deoxyinosine) | Deoxyinosine + phosphate <-> 2-Deoxy-D-ribose 1-phosphate + Hypoxanthine | cytosol | 2.4.2.1, 2.4.2.4 | SA54_RS25770 or SA54_RS14490 or (WP_001119748.1 or WP_000224864.1) | -
Purine-Nucleoside Phosphorylase (Deoxyadenosine) | 2-deoxyadenosine + phosphate <-> 2-Deoxy-D-ribose 1-phosphate + Adenine | cytosol | 2.4.2.1 | SA54_RS25770 or SA54_RS14490 or (WP_001119748.1 or WP_000224864.1) | -
Purine-Nucleoside Phosphorylase (Deoxyguanosine) | Deoxyguanosine + phosphate <-> 2-Deoxy-D-ribose 1-phosphate + Guanine | cytosol | 2.4.2.1, 2.4.2.4 | SA54_RS25770 or SA54_RS14490 or (WP_000224864.1 or WP_001119748.1) | -
Guanine Deaminase | Guanine + H2O + H+ -> Ammonium + Xanthine | cytosol | 3.5.4.3 | SA54_RS11600 or WP_000565565.1 | -
Xanthine phosphoribosyltransferase, reversible | Diphosphate + Xanthosine 5-phosphate <-> 5-Phospho-alpha-D-ribose 1-diphosphate + Xanthine | cytosol | 2.4.2.22, 2.4.2.8 | SA54_RS25105 or SA54_RS24905 or WP_001292018.1 | -
Purine-Nucleoside Phosphorylase (Guanosine) | Guanosine + phosphate <-> Guanine + alpha-D-Ribose 1-phosphate | cytosol | 2.4.2.1, 2.4.2.15 | SA54_RS25770 or SA54_RS14490 or (WP_000224864.1 or WP_001119748.1) | -
Purine nucleoside:orthophosphate ribosyltransferase | Nebularine + phosphate <-> Purine + alpha-D-Ribose 1-phosphate | cytosol | - | WP_001119748.1 or WP_000224864.1 | -
adenosine hydrolase | Adenosine + H2O -> Adenine + D-ribose | cytosol | 3.2.2.8 | SA54_RS25380 | -
allantoinase | Allantoin + H2O -> allantoate + H+ | cytosol | 3.5.2.5 | SA54_RS10545 | -
Allantoate amidinohydrolase | allantoate + H2O <-> (-)-Ureidoglycolate + Urea | cytosol | 3.5.3.4 | WP_000195681.1 | -
ureidoglycolate dehydrogenase | NAD+ + (-)-Ureidoglycolate -> H+ + NADH + Oxalureate | cytosol | 1.1.1.154 | (WP_000703929.1 or SA54_RS10570 or WP_000104231.1) or (SA54_RS10570 or WP_000104231.1 or WP_000703929.1) | -
(S)-urdglyc[c]:nad[c]P+ oxidoreductase | NADP+ + (-)-Ureidoglycolate <-> H+ + NADPH + Oxalureate | cytosol | 1.1.1.154 | (WP_000703929.1 or SA54_RS10570 or WP_000104231.1) or (SA54_RS10570 or WP_000104231.1 or WP_000703929.1) | -
5-Nucleotidase (IMP) | H2O + IMP -> Inosine + phosphate | cytosol | 3.1.3.5, 3.1.3.99 | SA54_RS10405 or SA54_RS23440 or SA54_RS25465 | -

Genes: SA54_RS10595, SA54_RS10600, SA54_RS21100, WP_000126601.1, WP_000459942.1, WP_000565565.1, SA54_RS11600, SA54_RS25380, WP_000195681.1, SA54_RS10545, SA54_RS10405, SA54_RS23440, SA54_RS25465, WP_001119748.1, WP_000224864.1, SA54_RS25770, SA54_RS14490, WP_000703929.1, SA54_RS10570, WP_000104231.1, SA54_RS25105, SA54_RS24905, WP_001292018.1